Reactions with no subsystem in Bacteroides plebeius (metagenomic species pangenome msp_0016) (part 1 of 3)
Subsystem of Gut microbiome atlas model msp_0016, a genome-scale metabolic model of Bacteroides plebeius (metagenomic species pangenome msp_0016). It holds 621 reactions.

reaction | equation | compartment | EC | gene rule | PMID
rxn00014: Ferrocytochrome-c:hydrogen-peroxide oxidoreductase | H2O2 + 2 H+ + 2 Cytochrome c2+ -> 2 H2O + 2 Cytochrome c3+ | cytosol | 1.11.1.5 | - | -
rxn00031: Raffinose:raffinose alpha-D-galactosyltransferase | 2 Melitose <-> Sucrose + 1F-alpha-D-Galactosylraffinose | cytosol | 2.4.1.166 | - | -
rxn00047: 4-(4-Deoxy-beta-D-gluc-4-enuronosyl)-D-galacturonate lyase | 4-(4-Deoxy-beta-D-gluc-4-enuronosyl)-D-galacturonate -> 2 5-Dehydro-4-deoxy-D-glucuronate | cytosol | 4.2.2.6 | - | -
rxn00067: CoA:NAD+ oxidoreductase | NADH + H+ + CoA-disulfide -> NAD + 2 CoA | cytosol | 1.8.1.14 | - | -
rxn00106: Triphosphate phosphohydrolase | Phosphate + PPi -> H2O + Triphosphate | cytosol | 3.6.1.25, 3.6.1.1 | - | -
rxn00104: ATP:polyphosphate phosphotransferase | ADP + H+ + Triphosphate -> ATP + PPi | cytosol | 2.7.4.1 | - | -
rxn10052: adenylate kinase (Inorganic triphosphate) | AMP + H+ + Triphosphate <-> ADP + PPi | cytosol | 2.7.4.3 | - | -
rxn00231: Acetamide amidohydrolase | H2O + Acetamide -> NH3 + Acetate | cytosol | 3.5.1.4 | - | -
rxn03382: O-Acetylhomoserine succinate-lyase (adding cysteine) | Selenocysteine + O-Acetylhomoserine <-> Acetate + H+ + Selenocystathionine | cytosol | 2.5.1.48 | - | -
rxn05833: Acyl-CoA:acetate CoA-transferase | Acetate + Acyl-CoA <-> Acetyl-CoA + Alkanate | cytosol | 2.8.3.8 | - | -
rxn01133: Acetyl-CoA:maltose O-acetyltransferase | Acetyl-CoA + Maltose -> CoA + Acetyl-maltose | cytosol | 2.3.1.79 | - | -
rxn01379: Acetyl-CoA:kanamycin-B N6'-acetyltransferase | Acetyl-CoA + Bekanamycin -> CoA + H+ + N6'-Acetylkanamycin-B | cytosol | 2.3.1.82 | - | -
rxn02199: Acetyl-CoA:chloramphenicol O3-acetyltransferase | Acetyl-CoA + Chloramphenicol -> CoA + Chloramphenicol 3-acetate | cytosol | 2.3.1.28 | - | -
rxn05291: KAS8 | 14 NADPH + Acetyl-CoA + 20 H+ + 7 Malonyl-CoA -> 6 H2O + 14 NADP + 8 CoA + 7 CO2 + Palmitate | cytosol | 2.3.1.41 | - | -
rxn05744: b-ketoacyl synthetase (n-C14:0) | 12 NADPH + Acetyl-CoA + 17 H+ + 6 Malonyl-CoA -> 5 H2O + 12 NADP + 7 CoA + 6 CO2 + Myristic acid | cytosol | 2.3.1.41 | - | -
rxn06190: Acyl-CoA:beta-D-galactoside 6-acetyltransferase | Acetyl-CoA + beta-D-Galactoside -> CoA + 6-Acetyl-beta-D-galactoside | cytosol | 2.3.1.18 | - | -
rxn06673: Acetyl-CoA:carbon-dioxide ligase (ADP-forming) | Acetyl-CoA + Carboxybiotin-carboxyl-carrier protein -> Malonyl-CoA + Holo-[carboxylase] | cytosol | 6.4.1.2 | - | -
rxn05274: KAS1 | 10 NADPH + 14 H+ + 5 Malonyl-CoA + Isobutyryl-CoA -> 4 H2O + 10 NADP + 6 CoA + 5 CO2 + fa1 | cytosol | 2.3.1.41 | - | -
rxn05247: FACOAL140(ISO) | ATP + CoA + H+ + fa1 -> PPi + AMP + fa1coa | cytosol | 6.2.1.3 | - | -
rxn05269: G3POA_BS | Glycerol-3-phosphate + 0.1 Palmitoyl-CoA + 0.03 strcoa + 0.03 Myristoyl-CoA + 0.07 fa11coa + 0.17 fa12coa + 0.01 fa1coa + 0.2 fa3coa + 0.34 fa4coa + 0.05 fa6coa <-> CoA + 0.01 1ag3p_BS | cytosol | 2.3.1.15 | - | -
rxn10410: glycerol-3-phosphate O-acyltransferase | Glycerol-3-phosphate + 0.1 Palmitoyl-CoA + 0.03 strcoa + 0.03 Myristoyl-CoA + 0.07 Iso-C17:0 CoA + 0.17 Anteiso-C17:0 CoA + 0.01 Iso-C14:0 CoA + 0.2 Iso-C15:0 CoA + 0.34 Anteiso-C15:0 CoA + 0.05 Iso-C16:0 CoA <-> CoA + 0.01 1ag3p_BS | cytosol | 2.3.1.15 | - | -
rxn10207: isotetradecanoyl-glycerol-3-phosphate O-acyltransferase | Glycerol-3-phosphate + fa1coa -> CoA + 1-isotetradecanoyl-sn-glycerol 3-phosphate | cytosol | 2.3.1.15 | - | -
rxn10216: isotetradecanoyl-1-acylglycerol-3-phosphate O-acyltransferase | fa1coa + 1-isotetradecanoyl-sn-glycerol 3-phosphate -> CoA + 1,2-diisotetradecanoyl-sn-glycerol 3-phosphate | cytosol | 2.3.1.51 | - | -
rxn10222: isotetradecanoyl-phosphatidate cytidylyltransferase | CTP + 1,2-diisotetradecanoyl-sn-glycerol 3-phosphate <-> PPi + CDP-1,2-diisotetradecanoylglycerol | cytosol | 2.7.7.41 | - | -
rxn10228: isotetradecanoyl-CDPdiacylglycerol-serine O-phosphatidyltransferase | L-Serine + CDP-1,2-diisotetradecanoylglycerol -> CMP + H+ + Diisotetradecanoylphosphatidylserine | cytosol | 2.7.8.8 | - | -
rxn10261: isotetradecanoyl-CDPdiacylglycerol:sn-glycerol-3-phosphate 3-phosphatidyltransferase | Glycerol-3-phosphate + CDP-1,2-diisotetradecanoylglycerol -> CMP + Diisotetradecanoylphosphatidylglycerophosphate | cytosol | 2.7.8.5 | - | -
rxn10267: isotetradecanoyl-Phosphatidylglycerophosphate phosphohydrolase | H2O + Diisotetradecanoylphosphatidylglycerophosphate -> Phosphate + H+ + Diisotetradecanoylphosphatidylglycerol | cytosol | 3.1.3.27 | - | -
rxn10404: fatty-acid--CoA ligase (Iso-C14:0) | ATP + CoA + H+ + fa1 -> PPi + AMP + Iso-C14:0 CoA | cytosol | 6.2.1.3 | - | -
rxn05275: KAS11 | 12 NADPH + 17 H+ + 6 Malonyl-CoA + Isovaleryl-CoA -> 5 H2O + 12 NADP + 7 CoA + 6 CO2 + fa11 | cytosol | 2.3.1.41 | - | -
rxn05252: FACOAL170(ISO) | ATP + CoA + H+ + fa11 -> PPi + AMP + fa11coa | cytosol | 6.2.1.3 | - | -
rxn10205: isoheptadecanoyl-glycerol-3-phosphate O-acyltransferase | Glycerol-3-phosphate + fa11coa -> CoA + 1-isoheptadecanoyl-sn-glycerol 3-phosphate | cytosol | 2.3.1.15 | - | -
rxn10214: isoheptadecanoyl-1-acylglycerol-3-phosphate O-acyltransferase | fa11coa + 1-isoheptadecanoyl-sn-glycerol 3-phosphate -> CoA + 1,2-diisoheptadecanoyl-sn-glycerol 3-phosphate | cytosol | 2.3.1.51 | - | -
rxn10220: isoheptadecanoyl-phosphatidate cytidylyltransferase | CTP + 1,2-diisoheptadecanoyl-sn-glycerol 3-phosphate <-> PPi + CDP-1,2-diisoheptadecanoylglycerol | cytosol | 2.7.7.41 | - | -
rxn10226: isoheptadecanoyl-CDPdiacylglycerol-serine O-phosphatidyltransferase | L-Serine + CDP-1,2-diisoheptadecanoylglycerol -> CMP + H+ + Diisoheptadecanoylphosphatidylserine | cytosol | 2.7.8.8 | - | -
rxn10259: isoheptadecanoyl-CDPdiacylglycerol:sn-glycerol-3-phosphate 3-phosphatidyltransferase | Glycerol-3-phosphate + CDP-1,2-diisoheptadecanoylglycerol -> CMP + Diisoheptadecanoylphosphatidylglycerophosphate | cytosol | 2.7.8.5 | - | -
rxn10265: isoheptadecanoyl-Phosphatidylglycerophosphate phosphohydrolase | H2O + Diisoheptadecanoylphosphatidylglycerophosphate -> Phosphate + H+ + Diisoheptadecanoylphosphatidylglycerol | cytosol | 3.1.3.27 | - | -
rxn10409: fatty-acid--CoA ligase (Iso-C17:0) | ATP + CoA + H+ + fa11 -> PPi + AMP + Iso-C17:0 CoA | cytosol | 6.2.1.3 | - | -
rxn05276: KAS12 | 12 NADPH + 17 H+ + 6 Malonyl-CoA + 2-Methylbutyryl-CoA -> 5 H2O + 12 NADP + 7 CoA + 6 CO2 + fa12 | cytosol | 2.3.1.41 | - | -
rxn05251: FACOAL170(anteiso) | ATP + CoA + H+ + fa12 -> PPi + AMP + fa12coa | cytosol | 6.2.1.3 | - | -
rxn10206: anteisoheptadecanoyl-glycerol-3-phosphate O-acyltransferase | Glycerol-3-phosphate + fa12coa -> CoA + 1-anteisoheptadecanoyl-sn-glycerol 3-phosphate | cytosol | 2.3.1.15 | - | -
rxn10215: anteisoheptadecanoyl-1-acylglycerol-3-phosphate O-acyltransferase | fa12coa + 1-anteisoheptadecanoyl-sn-glycerol 3-phosphate -> CoA + 1,2-dianteisoheptadecanoyl-sn-glycerol 3-phosphate | cytosol | 2.3.1.51 | - | -
rxn10221: anteisoheptadecanoyl-phosphatidate cytidylyltransferase | CTP + 1,2-dianteisoheptadecanoyl-sn-glycerol 3-phosphate <-> PPi + CDP-1,2-dianteisoheptadecanoylglycerol | cytosol | 2.7.7.41 | - | -
rxn10227: anteisoheptadecanoyl-CDPdiacylglycerol-serine O-phosphatidyltransferase | L-Serine + CDP-1,2-dianteisoheptadecanoylglycerol -> CMP + H+ + Dianteisoheptadecanoylphosphatidylserine | cytosol | 2.7.8.8 | - | -
rxn10260: anteisoheptadecanoyl-CDPdiacylglycerol:sn-glycerol-3-phosphate 3-phosphatidyltransferase | Glycerol-3-phosphate + CDP-1,2-dianteisoheptadecanoylglycerol -> CMP + Dianteisoheptadecanoylphosphatidylglycerophosphate | cytosol | 2.7.8.5 | - | -
rxn10266: anteisoheptadecanoyl-Phosphatidylglycerophosphate phosphohydrolase | H2O + Dianteisoheptadecanoylphosphatidylglycerophosphate -> Phosphate + H+ + Dianteisoheptadecanoylphosphatidylglycerol | cytosol | 3.1.3.27 | - | -
rxn10408: fatty-acid--CoA ligase (anteiso-C17:0) | ATP + CoA + H+ + fa12 -> PPi + AMP + Anteiso-C17:0 CoA | cytosol | 6.2.1.3 | - | -
rxn05278: KAS3 | 10 NADPH + 14 H+ + 5 Malonyl-CoA + Isovaleryl-CoA -> 4 H2O + 10 NADP + 6 CoA + 5 CO2 + fa3 | cytosol | 2.3.1.41 | - | -
rxn05249: FACOAL150(ISO) | ATP + CoA + H+ + fa3 -> PPi + AMP + fa3coa | cytosol | 6.2.1.3 | - | -
rxn10208: isopentadecanoyl-glycerol-3-phosphate O-acyltransferase | Glycerol-3-phosphate + fa3coa -> CoA + 1-isopentadecanoyl-sn-glycerol 3-phosphate | cytosol | 2.3.1.15 | - | -
rxn10217: isopentadecanoyl-1-acylglycerol-3-phosphate O-acyltransferase | fa3coa + 1-isopentadecanoyl-sn-glycerol 3-phosphate -> CoA + 1,2-diisopentadecanoyl-sn-glycerol 3-phosphate | cytosol | 2.3.1.51 | - | -
rxn10223: isopentadecanoyl-phosphatidate cytidylyltransferase | CTP + 1,2-diisopentadecanoyl-sn-glycerol 3-phosphate <-> PPi + CDP-1,2-diisopentadecanoylglycerol | cytosol | 2.7.7.41 | - | -
rxn10229: isopentadecanoyl-CDPdiacylglycerol-serine O-phosphatidyltransferase | L-Serine + CDP-1,2-diisopentadecanoylglycerol -> CMP + H+ + Diisopentadecanoylphosphatidylserine | cytosol | 2.7.8.8 | - | -
rxn10262: isopentadecanoyl-CDPdiacylglycerol:sn-glycerol-3-phosphate 3-phosphatidyltransferase | Glycerol-3-phosphate + CDP-1,2-diisopentadecanoylglycerol -> CMP + Diisopentadecanoylphosphatidylglycerophosphate | cytosol | 2.7.8.5 | - | -
rxn10268: isopentadecanoyl-Phosphatidylglycerophosphate phosphohydrolase | H2O + Diisopentadecanoylphosphatidylglycerophosphate -> Phosphate + H+ + Diisopentadecanoylphosphatidylglycerol | cytosol | 3.1.3.27 | - | -
rxn10406: fatty-acid--CoA ligase (Iso-C15:0) | ATP + CoA + H+ + fa3 -> PPi + AMP + Iso-C15:0 CoA | cytosol | 6.2.1.3 | - | -
rxn05279: KAS4 | 10 NADPH + 14 H+ + 5 Malonyl-CoA + 2-Methylbutyryl-CoA -> 4 H2O + 10 NADP + 6 CoA + 5 CO2 + fa4 | cytosol | 2.3.1.41 | - | -
rxn05248: FACOAL150(anteiso) | ATP + CoA + H+ + fa4 -> PPi + AMP + fa4coa | cytosol | 6.2.1.3 | - | -
rxn10209: anteisopentadecanoyl-glycerol-3-phosphate O-acyltransferase | Glycerol-3-phosphate + fa4coa -> CoA + 1-anteisopentadecanoyl-sn-glycerol 3-phosphate | cytosol | 2.3.1.15 | - | -
rxn10218: anteisopentadecanoyl-1-acylglycerol-3-phosphate O-acyltransferase | fa4coa + 1-anteisopentadecanoyl-sn-glycerol 3-phosphate -> CoA + 1,2-dianteisopentadecanoyl-sn-glycerol 3-phosphate | cytosol | 2.3.1.51 | - | -
rxn10224: anteisopentadecanoyl-phosphatidate cytidylyltransferase | CTP + 1,2-dianteisopentadecanoyl-sn-glycerol 3-phosphate <-> PPi + CDP-1,2-dianteisopentadecanoylglycerol | cytosol | 2.7.7.41 | - | -
rxn10230: anteisopentadecanoyl-CDPdiacylglycerol-serine O-phosphatidyltransferase | L-Serine + CDP-1,2-dianteisopentadecanoylglycerol -> CMP + H+ + Dianteisopentadecanoylphosphatidylserine | cytosol | 2.7.8.8 | - | -
rxn10263: anteisopentadecanoyl-CDPdiacylglycerol:sn-glycerol-3-phosphate 3-phosphatidyltransferase | Glycerol-3-phosphate + CDP-1,2-dianteisopentadecanoylglycerol -> CMP + Dianteisopentadecanoylphosphatidylglycerophosphate | cytosol | 2.7.8.5 | - | -
rxn10269: anteisopentadecanoyl-Phosphatidylglycerophosphate phosphohydrolase | H2O + Dianteisopentadecanoylphosphatidylglycerophosphate -> Phosphate + H+ + Dianteisopentadecanoylphosphatidylglycerol | cytosol | 3.1.3.27 | - | -
rxn10405: fatty-acid--CoA ligase (anteiso-C15:0) | ATP + CoA + H+ + fa4 -> PPi + AMP + Anteiso-C15:0 CoA | cytosol | 6.2.1.3 | - | -
rxn05280: KAS6 | 12 NADPH + 17 H+ + 6 Malonyl-CoA + Isobutyryl-CoA -> 5 H2O + 12 NADP + 7 CoA + 6 CO2 + fa6 | cytosol | 2.3.1.41 | - | -
rxn05250: FACOAL160(ISO) | ATP + CoA + H+ + fa6 -> PPi + AMP + fa6coa | cytosol | 6.2.1.3 | - | -
rxn10210: isohexadecanoyl-glycerol-3-phosphate O-acyltransferase | Glycerol-3-phosphate + fa6coa -> CoA + 1-isohexadecanoyl-sn-glycerol 3-phosphate | cytosol | 2.3.1.15 | - | -
rxn10219: isohexadecanoyl-1-acylglycerol-3-phosphate O-acyltransferase | fa6coa + 1-isohexadecanoyl-sn-glycerol 3-phosphate -> CoA + 1,2-diisohexadecanoyl-sn-glycerol 3-phosphate | cytosol | 2.3.1.51 | - | -
rxn10225: isohexadecanoyl-phosphatidate cytidylyltransferase | CTP + 1,2-diisohexadecanoyl-sn-glycerol 3-phosphate <-> PPi + CDP-1,2-diisohexadecanoylglycerol | cytosol | 2.7.7.41 | - | -
rxn10231: isohexadecanoyl-CDPdiacylglycerol-serine O-phosphatidyltransferase | L-Serine + CDP-1,2-diisohexadecanoylglycerol -> CMP + H+ + Diisohexadecanoylphosphatidylserine | cytosol | 2.7.8.8 | - | -
rxn10264: isohexadecanoyl-CDPdiacylglycerol:sn-glycerol-3-phosphate 3-phosphatidyltransferase | Glycerol-3-phosphate + CDP-1,2-diisohexadecanoylglycerol -> CMP + Diisohexadecanoylphosphatidylglycerophosphate | cytosol | 2.7.8.5 | - | -
rxn10270: isohexadecanoyl-Phosphatidylglycerophosphate phosphohydrolase | H2O + Diisohexadecanoylphosphatidylglycerophosphate -> Phosphate + H+ + Diisohexadecanoylphosphatidylglycerol | cytosol | 3.1.3.27 | - | -
rxn10407: fatty-acid--CoA ligase (Iso-C16:0) | ATP + CoA + H+ + fa6 -> PPi + AMP + Iso-C16:0 CoA | cytosol | 6.2.1.3 | - | -
rxn10026: b-ketoacyl synthetase (Anteiso-C17:1) | 11 NADPH + 16 H+ + 6 Malonyl-CoA + 2-Methylbutyryl-CoA <-> 5 H2O + 11 NADP + 7 CoA + 6 CO2 + Fatty acid (Anteiso-C17:1) | cytosol | 2.3.1.41 | - | -
rxn10020: fatty-acid--CoA ligase (anteiso-C17:1) | ATP + CoA + Fatty acid (Anteiso-C17:1) -> PPi + AMP + Anteiso-C17:1 CoA | cytosol | 6.2.1.3 | - | -
rxn10029: b-ketoacyl synthetase (n-C18:0) | 16 NADPH + Acetyl-CoA + 23 H+ + 8 Malonyl-CoA -> 7 H2O + 16 NADP + 9 CoA + 8 CO2 + ocdca | cytosol | 2.3.1.41 | - | -
rxn08454: fatty-acid-CoA ligase (octadecanoate transport via vectoral Co-A coupling) | ATP + CoA + H+ + ocdca -> PPi + AMP + strcoa | cytosol | 6.2.1.3 | - | -
rxn10213: stearoyl-1-acylglycerol-3-phosphate O-acyltransferase | strcoa + 1-octadecanoyl-sn-glycerol 3-phosphate -> CoA + 1,2-dioctadecanoyl-sn-glycerol 3-phosphate | cytosol | 2.3.1.51 | - | -
rxn08311: CDP-diacylglycerol synthetase (n-C18:0) | CTP + 1,2-dioctadecanoyl-sn-glycerol 3-phosphate <-> PPi + CDP-1,2-dioctadecanoylglycerol | cytosol | 2.7.7.41 | - | -
rxn08204: CDP-Diacylglycerol pyrophostatase (n-C18:0) | H2O + CDP-1,2-dioctadecanoylglycerol -> CMP + 1,2-dioctadecanoyl-sn-glycerol 3-phosphate | cytosol | 3.6.1.26 | - | -
rxn09113: Phosphatidylglycerol synthase (n-C18:0) | Glycerol-3-phosphate + CDP-1,2-dioctadecanoylglycerol <-> CMP + Phosphatidylglycerophosphate dioctadecanoyl | cytosol | 2.7.8.5 | - | -
rxn09106: phosphatidylglycerol phosphate phosphatase (n-C18:0) | H2O + Phosphatidylglycerophosphate dioctadecanoyl -> Phosphate + H+ + Phosphatidylglycerol dioctadecanoyl | cytosol | 3.1.3.27 | - | -
rxn09210: Phosphatidylserine syntase (n-C18:0) | L-Serine + CDP-1,2-dioctadecanoylglycerol -> CMP + H+ + phosphatidylserine dioctadecanoyl | cytosol | 2.7.8.8 | - | -
rxn09202: Phosphatidylserine decarboxylase (n-C18:0) | 2 H+ + phosphatidylserine dioctadecanoyl <-> CO2 + phosphatidylethanolamine dioctadecanoyl | cytosol | 4.1.1.65 | - | -
rxn10030: b-ketoacyl synthetase (n-C18:1) | 15 NADPH + Acetyl-CoA + 22 H+ + 8 Malonyl-CoA -> 7 H2O + 15 NADP + 9 CoA + 8 CO2 + octadecenoate | cytosol | 2.3.1.41 | - | -
rxn08455: fatty-acid-CoA ligase (octadecenoate transport via vectoral Co-A coupling) | ATP + CoA + H+ + octadecenoate -> PPi + AMP + Octadecenoyl-CoA | cytosol | 6.2.1.3 | - | -
rxn10034: b-ketoacyl synthetase (Iso-C16:1) | 11 NADPH + 16 H+ + 6 Malonyl-CoA + Isobutyryl-CoA <-> 5 H2O + 11 NADP + 7 CoA + 6 CO2 + Fatty acid (Iso-C16:1) | cytosol | 2.3.1.41 | - | -
rxn10019: fatty-acid--CoA ligase (Iso-C16:1) | ATP + CoA + Fatty acid (Iso-C16:1) -> PPi + AMP + Iso-C16:1 CoA | cytosol | 6.2.1.3 | - | -
rxn10036: b-ketoacyl synthetase (n-C16:1) | 13 NADPH + Acetyl-CoA + 19 H+ + 7 Malonyl-CoA -> 6 H2O + 13 NADP + 8 CoA + 7 CO2 + hexadecenoate | cytosol | 2.3.1.41 | - | -
rxn08453: fatty-acid-CoA ligase (hexadecenoate transport via vectoral Co-A coupling) | ATP + CoA + H+ + hexadecenoate -> PPi + AMP + Hexadecenoyl-CoA | cytosol | 6.2.1.3 | - | -
rxn10038: b-ketoacyl synthetase (Iso-C17:1) | 11 NADPH + 16 H+ + 6 Malonyl-CoA + Isovaleryl-CoA <-> 5 H2O + 11 NADP + 7 CoA + 6 CO2 + Fatty acid (Iso-C17:1) | cytosol | 2.3.1.41 | - | -
rxn10021: fatty-acid--CoA ligase (Iso-C17:1) | ATP + CoA + Fatty acid (Iso-C17:1) -> PPi + AMP + Iso-C17:1 CoA | cytosol | 6.2.1.3 | - | -
Biomass_Bacteria | 54.613 H2O + 59.98 ATP + 0.001787 NAD + 4.5e-05 NADH + 0.000335 NADPH + 0.000112 NADP + 0.000168 CoA + 0.01128 NH3 + 0.000223 FAD + 0.000223 Pyridoxal phosphate + 0.000223 S-Adenosyl-L-methionine + 0.000279 Acetyl-CoA + 0.2557 L-Glutamate + 0.000223 Heme + 0.003008 Mn2+ + 0.5953 Glycine + 0.003008 Zn2+ + 0.4991 L-Alanine + 0.2091 GTP + 0.3334 L-Lysine + 0.2342 L-Aspartate + 0.000223 GSH + 0.00376 Sulfate + 0.2874 L-Arginine + 0.1298 CTP + 0.2557 L-Glutamine + 0.2097 L-Serine + 0.000223 TPP + 0.003008 Cu2+ + 0.1493 L-Methionine + 0.1401 UTP + 0.004512 Ca2+ + 0.05523 L-Tryptophan + 0.18 L-Phenylalanine + 0.134 L-Tyrosine + 3.1e-05 Malonyl-CoA + 9.8e-05 Succinyl-CoA + 0.08899 L-Cysteine + 0.000223 Tetrahydrofolate + 0.004512 Cl- + 0.4378 L-Leucine + 0.02481 dATP + 0.03327 Putrescine + 0.0921 L-Histidine + 0.000223 5-10-Methylenetetrahydrofolate + 0.2148 L-Proline + 0.2342 L-Asparagine + 0.003008 Co2+ + 0.4119 L-Valine + 0.2465 L-Threonine + 0.000223 10-Formyltetrahydrofolate + 0.000223 Chorismate + 0.000223 Riboflavin + 0.02561 dGTP + 0.007519 Mg + 0.006744 Spermidine + 0.2823 L-Isoleucine + 0.000223 5-Methyltetrahydrofolate + 0.02561 dCTP + 0.02481 TTP + 0.000223 Siroheme + 5.5e-05 Bactoprenyl diphosphate + 0.006767 Fe2+ + 0.006767 fe3 + 0.001345 two linked disacharide tripeptide murein units (uncrosslinked, middle of chain) + 0.000605 two disacharide linked murein units, tripeptide crosslinked tetrapeptide (A2pm->D-ala) (middle of chain) + 0.005381 two linked disacharide tetrapeptide murein units (uncrosslinked, middle of chain) + 0.005448 two disacharide linked murein units, tetrapeptide corsslinked tetrapeptide (A2pm->D-ala) (middle of chain) + 0.000673 three disacharide linked murein units (tetrapeptide crosslinked tetrapeptide (A2pm->D-ala) & tetrapeptide corsslinked tetrapeptide (A2pm->D-ala)) (middle of chain) -> 59.81 ADP + 58.8062 Phosphate + 0.7498 PPi + 59.81 H+ + Biomass | cytosol | - | - | -
rxn06672: biotin-carboxyl-carrier-protein:carbon-dioxide ligase (ADP-forming) | ATP + H2CO3 + Holo-[carboxylase] <-> ADP + Phosphate + H+ + Carboxybiotin-carboxyl-carrier protein | cytosol | 6.3.4.14 | - | -
rxn06699: Acetyl-CoA:heparan-alpha-D-glucosaminide N-acetyltransferase | Acetyl-CoA + Heparan sulfate alpha-D-glucosaminide <-> CoA + Heparan sulfate N-acetyl-alpha-D-glucosaminide | cytosol | 2.3.1.78 | - | -
rxn08607: D-glucose O-acetyltransferase | Acetyl-CoA + D-Glucose -> CoA + 6-Acetyl-D-glucose | cytosol | 2.3.1.79 | - | -
rxn08733: Acetyl-CoA:hexanoate-CoA transferase | Acetyl-CoA + Hexanoate <-> Acetate + Hexanoyl-CoA | cytosol | 2.8.3.8 | - | -
rxn09265: Spermidine acetyltransferase (N8) | Acetyl-CoA + Spermidine -> CoA + H+ + N8-Acetylspermidine | cytosol | 2.3.1.57 | - | -
rxn09949: Spermidine acetyltransferase (spermine) | 2 Acetyl-CoA + Spermine -> 2 CoA + 2 H+ + N1,N12-Diacetylspermine | cytosol | 2.3.1.57 | - | -
rxn14279: acetyl-CoA:phosphinothricin N-acetyltransferase | Acetyl-CoA + Phosphinothricin <-> CoA + N-Acetylphinothricin | cytosol | 2.3.1.183 | - | -
rxn03374: Selenocystathionine Lysteine-lyase (deaminating) | H2O + Selenocystathionine <-> NH3 + 2-Oxobutyrate + Selenocysteine | cytosol | 4.4.1.1 | - | -
rxn03194: (S)-2-Aceto-2-hydroxybutanoate pyruvate-lyase (carboxylating) | 2-Oxobutyrate + 2-Hydroxyethyl-ThPP -> TPP + 2-Aceto-2-hydroxybutanoate | cytosol | 2.2.1.6 | - | -
rxn02185: 2-Acetolactate pyruvate-lyase (carboxylating) | TPP + ALCTT <-> Pyruvate + 2-Hydroxyethyl-ThPP | cytosol | 2.2.1.6 | - | -
rxn00950: Cystathionine L-homocysteine-lyase (deaminating) | H2O + Cystathionine <-> NH3 + Pyruvate + Homocysteine | cytosol | 4.4.1.8 | - | -
rxn01242: pyruvate:[dihydrolipoyllysine-residue | Pyruvate + H+ + Lipoamide -> CO2 + S-Acetyldihydrolipoamide | cytosol | 1.2.4.1 | - | -
rxn05938 | CoA + Pyruvate + Oxidizedferredoxin -> CO2 + Acetyl-CoA + H+ + Reducedferredoxin | cytosol | 1.2.7.1 | - | -
rxn05760: L-Glutamate:ferredoxin oxidoreductase (transaminating) | 2 L-Glutamate + Oxidizedferredoxin <-> 2-Oxoglutarate + L-Glutamine + 2 H+ + Reducedferredoxin | cytosol | 1.4.7.1 | - | -
rxn02339: 4-Hydroxy-L-glutamate:2-oxoglutarate aminotransferase | 2-Oxoglutarate + 4-Hydroxy-L-glutamate <-> L-Glutamate + 4-Hydroxy-2-oxoglutarate | cytosol | 2.6.1.23, 2.6.1.1 | - | -
rxn01210: 10-Formyltetrahydrofolate:L-glutamate ligase (ADP-forming) | ATP + L-Glutamate + 10-Formyltetrahydrofolate -> ADP + Phosphate + H+ + 10-Formyl-THF-L-glutamate | cytosol | 6.3.2.12, 6.3.2.17 | - | -
rxn06882: 10-Formyltetrahydrofolyl L-glutamate:L-glutamate gamma-ligase | ATP + L-Glutamate + 10-Formyl-THF-L-glutamate -> ADP + Phosphate + H+ + 10-Formyl-THF-polyglutamate | cytosol | 6.3.2.17 | - | -
rxn05794: Oxalosuccinate:NADP+ oxidoreductase (decarboxylating) | NADPH + CO2 + 2-Oxoglutarate -> NADP + 2 H+ + Oxalosuccinate | cytosol | 1.1.1.42 | - | -
rxn05939: 2-oxoglutarate synthase (rev) | CO2 + H+ + Succinyl-CoA + Reducedferredoxin <-> CoA + 2-Oxoglutarate + Oxidizedferredoxin | cytosol | 1.2.7.3 | - | -
rxn11732 | NADH + 2-Oxoglutarate + H+ -> NAD + 2-Hydroxyglutarate | cytosol | 1.1.1.95 | - | -
rxn11735 | ATP + 2-Oxoglutarate + H2CO3 -> ADP + Phosphate + H+ + Oxalosuccinate | cytosol | 6.4.1.7 | - | -
rxn05759: Reduced ferredoxin:H+ oxidoreductase | 2 Oxidizedferredoxin + H2 -> 2 H+ + 2 Reducedferredoxin | cytosol | 1.12.7.2 | - | -
rxn05937: Ferredoxin:NADP+ oxidoreductase | NADP + H+ + Reducedferredoxin <-> NADPH + Oxidizedferredoxin | cytosol | 1.18.1.2 | - | -
rxn05940: 2-oxobutanoate:ferredoxin 2-oxidoreductase (CoA-propionylating) | CoA + 2-Oxobutyrate + Oxidizedferredoxin <-> CO2 + H+ + Propionyl-CoA + Reducedferredoxin | cytosol | 1.2.7.1, 1.2.7.2 | - | -
rxn07193: 3-(indol-3-yl)pyruvate:ferredoxin oxidoreductase | CO2 + H+ + S-2-(Indol-3-yl)acetyl-CoA + Reducedferredoxin -> CoA + Indolepyruvate + Oxidizedferredoxin | cytosol | 1.2.7.8 | - | -
rxn06200: Phosphoenolpyruvate:protein-L-histidine N-pros-phosphotransferase | Pyruvate + H+ + Protein N-pros-phosphohistidine -> Phosphoenolpyruvate + Protein histidine | cytosol | 2.7.3.9 | - | -
rxn00411: CTP:pyruvate O2-phosphotransferase | Phosphoenolpyruvate + CDP -> Pyruvate + CTP | cytosol | 2.7.1.40 | - | -
rxn10951: PDH2 | CoA + Pyruvate + FMN + H+ -> CO2 + Acetyl-CoA + FMNH2 | cytosol | 1.2.7.1 | - | -
rxn11007: TMDSf | 5-10-Methylenetetrahydrofolate + dUMP + FMNH2 <-> FMN + Tetrahydrofolate + dTMP | cytosol | 2.1.1.45 | - | -
rxn00685: 5,6,7,8-Tetrahydrofolate:NAD+ oxidoreductase | NAD + Tetrahydrofolate -> NADH + 3 H+ + Folate | cytosol | 1.5.1.3 | - | -
rxn00687: 5,6,7,8-Tetrahydrofolate:NADP+ oxidoreductase | NADP + Tetrahydrofolate -> NADPH + 3 H+ + Folate | cytosol | 1.5.1.3 | - | -
rxn09498: glycine-cleavage system (lipoamide) irreversible, mitochondrial | Tetrahydrofolate + S-aminomethyldihydrolipoamide <-> NH3 + 5-10-Methylenetetrahydrofolate + Dihydrolipoamide | cytosol | 2.1.2.10 | - | -
rxn00909: 5-Methyltetrahyfrofolate:(acceptor) oxidoreductase | 5-10-Methylenetetrahydrofolate + FADH2 <-> FAD + 5-Methyltetrahydrofolate | cytosol | 1.5.1.20, 1.7.99.5 | - | -
rxn06459: 5,10-Methylenetetrahydrofolate:tRNA-UpsiC | 5-10-Methylenetetrahydrofolate + FADH2 + tRNA UpsiC -> FAD + Tetrahydrofolate + tRNA TpsiC | cytosol | 2.1.1.74 | - | -
rxn01241: Dihydrolipoamide:NAD+ oxidoreductase | NAD + Dihydrolipoamide <-> NADH + H+ + Lipoamide | cytosol | 1.8.1.4 | - | -
rxn09499: glycine-cleavage complex (lipoamide), mitochondrial | Glycine + H+ + Lipoamide <-> CO2 + S-aminomethyldihydrolipoamide | cytosol | 1.4.4.2 | - | -
rxn12707: 4-oxalcitromalate aldolase | 4-oxalcitromalate <-> Pyruvate + Oxaloacetate | cytosol | 4.1.3.17 | - | -
rxn90004 | Pyruvate + dCTP <-> Phosphoenolpyruvate + dCDP | cytosol | 2.7.1.40 | - | -
rxn00460: UTP:pyruvate O2-phosphotransferase | UDP + Phosphoenolpyruvate -> Pyruvate + UTP | cytosol | 2.7.1.40 | - | -
rxn90005 | Pyruvate + TTP <-> Phosphoenolpyruvate + dTDP | cytosol | 2.7.1.40 | - | -
rxn00517: ITP:pyruvate O2-phosphotransferase | Phosphoenolpyruvate + IDP -> Pyruvate + ITP | cytosol | 2.7.1.40 | - | -
rxn00518: ITP:D-hexose 6-phosphotransferase | D-Glucose + ITP -> D-glucose-6-phosphate + IDP | cytosol | 2.7.1.1 | - | -
rxn00558: D-Glucose-6-phosphate ketol-isomerase | D-glucose-6-phosphate <-> D-fructose-6-phosphate | cytosol | 5.3.1.9 | - | -
rxn00551: Pyrophosphate:D-fructose-6-phosphate 1-phosphotransferase | PPi + D-fructose-6-phosphate -> Phosphate + H+ + D-fructose-1,6-bisphosphate | cytosol | 2.7.1.90 | - | -
rxn00554: CTP:D-fructose-6-phosphate 1-phosphotransferase | CTP + D-fructose-6-phosphate -> CDP + D-fructose-1,6-bisphosphate | cytosol | 2.7.1.11 | - | -
rxn00556: UTP:D-fructose-6-phosphate 1-phosphotransferase | UTP + D-fructose-6-phosphate -> UDP + D-fructose-1,6-bisphosphate | cytosol | 2.7.1.11 | - | -
rxn00557: ITP:D-fructose-6-phosphate 1-phosphotransferase | ITP + D-fructose-6-phosphate -> IDP + D-fructose-1,6-bisphosphate | cytosol | 2.7.1.11 | - | -
rxn02043: ITP:D-hexose 6-phosphotransferase | ITP + D-Hexose <-> IDP + D-Hexose 6-phosphate | cytosol | 2.7.1.1 | - | -
rxn08067: adentylate kinase (ITP) | AMP + ITP <-> ADP + IDP | cytosol | 2.7.4.3 | - | -
rxn00559: D-Mannose-6-phosphate ketol-isomerase | D-mannose-6-phosphate <-> D-fructose-6-phosphate | cytosol | 5.3.1.8 | - | -
rxn00609: 1L-myo-Inositol-1-phosphate lyase (isomerizing) | Inositol 1-phosphate <-> D-glucose-6-phosphate | cytosol | 5.5.1.4 | - | -
rxn11511 | H2O + Fructoselysine 6-phosphate <-> L-Lysine + D-glucose-6-phosphate | cytosol | 3.5.-.- | - | -
rxn08857: Lysyl-tRNA synthetase | ATP + L-Lysine + H+ + tRNA(Lys) -> PPi + AMP + L-Lysine-tRNA (Lys) | cytosol | 6.1.1.6 | - | -
rxn00635: ITP:D-hexose 6-phosphotransferase | ITP + D-Fructose -> D-fructose-6-phosphate + IDP | cytosol | 2.7.1.1 | - | -
rxn00976: ITP:D-hexose 6-phosphotransferase | ITP + D-Mannose -> IDP + D-mannose-6-phosphate | cytosol | 2.7.1.1 | - | -
rxn01348: ITP:Sedoheptulose 7-phosphate 1-phosphotransferase | ITP + Sedoheptulose7-phosphate -> IDP + Sedoheptulose 1,7-bisphosphate | cytosol | 2.7.1.11 | - | -
rxn01442: ITP:D-hexose 6-phosphotransferase | ITP + GLUM -> IDP + D-Glucosamine phosphate | cytosol | 2.7.1.1 | - | -
rxn02059: ITP:D-hexose 6-phosphotransferase | ITP + Sorbitol -> IDP + Sorbitol 6-phosphate | cytosol | 2.7.1.1 | - | -
rxn01347: UTP:Sedoheptulose 7-phosphate 1-phosphotransferase | UTP + Sedoheptulose7-phosphate -> UDP + Sedoheptulose 1,7-bisphosphate | cytosol | 2.7.1.11 | - | -
rxn09486: UDP-N-acetylglucosamine diphosphorylase | UTP + N-Acetyl-D-glucosamine1-phosphate <-> PPi + UDP-N-acetyl-D-galactosamine | cytosol | 2.7.7.23 | - | -
rxn06741: UDP-N-acetyl-D-galactosamine:D-glucuronyl-N-acetyl-1,3-beta-D- | UDP-N-acetyl-D-galactosamine + D-Glucuronyl-N-acetyl-1,3-beta-D-galactosaminylproteoglycan <-> UDP + N-Acetyl-beta-D-galactosaminyl-1,4-beta-D-glucuronyl-N-acetyl-1,3- beta-D-galactosaminylproteoglycan | cytosol | 2.4.1.175 | - | -
rxn09340: UDP-N-acetyl-D-galactosamine pyrophosphohydrolase (periplasm) | H2O + UDP-N-acetyl-D-galactosamine -> UMP + N-Acetyl-D-galactosamine 1-phosphate | cytosol | 3.6.1.45 | - | -
rxn03902: UDPMurAc(oyl-L-Ala-D-gamma-Glu-L-Lys-D-Ala-D-Ala):undecaprenyl- | Undecaprenylphosphate + UDP-N-acetylmuramoyl-L-alanyl-D-glutamyl-L-lysyl-D-alanyl-D-alanine <-> UMP + N-acetylmuramoyl-L-alanyl-D-glutamyl-L-lysyl-D-alanyl-D-alanine-diphosphoundecaprenol | cytosol | 2.7.8.13 | - | -
rxn03405: UDP-N-acetylglucosamine-N-acetylmuramyl-(pentapeptide)pyrophosphoryl-undecaprenol N-acetylglucosamine transferase | UDP-N-acetylglucosamine + N-acetylmuramoyl-L-alanyl-D-glutamyl-L-lysyl-D-alanyl-D-alanine-diphosphoundecaprenol <-> UDP + Undecaprenyl-diphospho-N-acetylmuramoyl-(N-acetylglucosamine)-L-alanyl-D-glutamyl-L-lysyl-D-alanyl-D-alanine | cytosol | 2.4.1.227 | - | -
rxn03406: Undecaprenyl-diphospho-N-acetylmuramoyl-(N-acetylglucosamine)- | ATP + NH3 + Undecaprenyl-diphospho-N-acetylmuramoyl-(N-acetylglucosamine)-L-alanyl-D-glutamyl-L-lysyl-D-alanyl-D-alanine -> ADP + Phosphate + H+ + Undecaprenyl-diphospho-N-acetylmuramoyl-(N-acetylglucosamine)-L-alanyl-D-glutaminyl-L-lysyl-D-alanyl-D-alanine | cytosol | 6.3.1.2 | - | -
rxn08035: N-acetyl-D-galactosamine 1-phosphatase (periplasm) | H2O + N-Acetyl-D-galactosamine 1-phosphate -> Phosphate + H+ + N-Acetyl-D-chondrosamine | cytosol | 3.1.3.10 | - | -
rxn01346: CTP:Sedoheptulose 7-phosphate 1-phosphotransferase | CTP + Sedoheptulose7-phosphate -> CDP + Sedoheptulose 1,7-bisphosphate | cytosol | 2.7.1.11 | - | -
rxn01892: CTP:N-acylneuraminate cytidylyltransferase | CTP + N-Acylneuraminate -> PPi + CMP-N-acylneuraminate | cytosol | 2.7.7.43 | - | -
rxn08306: CDP-diacylglycerol synthetase (n-C12:0) | CTP + 1,2-didodecanoyl-sn-glycerol 3-phosphate <-> PPi + CDP-1,2-didodecanoylglycerol | cytosol | 2.7.7.41 | - | -
rxn08199: CDP-Diacylglycerol pyrophostatase (n-C12:0) | H2O + CDP-1,2-didodecanoylglycerol -> CMP + 1,2-didodecanoyl-sn-glycerol 3-phosphate | cytosol | 3.6.1.26 | - | -
rxn09108: Phosphatidylglycerol synthase (n-C12:0) | Glycerol-3-phosphate + CDP-1,2-didodecanoylglycerol <-> CMP + Phosphatidylglycerophosphate didodecanoyl | cytosol | 2.7.8.5 | - | -
rxn09101: phosphatidylglycerol phosphate phosphatase (n-C14:0) | H2O + Phosphatidylglycerophosphate didodecanoyl -> Phosphate + H+ + Phosphatidylglycerol didodecanoyl | cytosol | 3.1.3.27 | - | -
rxn09205: Phosphatidylserine syntase (n-C12:0) | L-Serine + CDP-1,2-didodecanoylglycerol -> CMP + H+ + phosphatidylserine didodecanoyl | cytosol | 2.7.8.8 | - | -
rxn09197: Phosphatidylserine decarboxylase (n-C12:0) | 2 H+ + phosphatidylserine didodecanoyl <-> CO2 + phosphatidylethanolamine didodecanoyl | cytosol | 4.1.1.65 | - | -
rxn08307: CDP-diacylglycerol synthetase (n-C14:0) | CTP + 1,2-ditetradecanoyl-sn-glycerol 3-phosphate <-> PPi + CDP-1,2-ditetradecanoylglycerol | cytosol | 2.7.7.41 | - | -
rxn08200: CDP-Diacylglycerol pyrophostatase (n-C14:0) | H2O + CDP-1,2-ditetradecanoylglycerol -> CMP + 1,2-ditetradecanoyl-sn-glycerol 3-phosphate | cytosol | 3.6.1.26 | - | -
rxn09109: Phosphatidylglycerol synthase (n-C14:0) | Glycerol-3-phosphate + CDP-1,2-ditetradecanoylglycerol <-> CMP + Phosphatidylglycerophosphate ditetradecanoyl | cytosol | 2.7.8.5 | - | -
rxn09102: phosphatidylglycerol phosphate phosphatase (n-C14:0) | H2O + Phosphatidylglycerophosphate ditetradecanoyl -> Phosphate + H+ + Phosphatidylglycerol ditetradecanoyl | cytosol | 3.1.3.27 | - | -
rxn09206: Phosphatidylserine syntase (n-C14:0) | L-Serine + CDP-1,2-ditetradecanoylglycerol -> CMP + H+ + phosphatidylserine ditetradecanoyl | cytosol | 2.7.8.8 | - | -
rxn09198: Phosphatidylserine decarboxylase (n-C14:0) | 2 H+ + phosphatidylserine ditetradecanoyl <-> CO2 + phosphatidylethanolamine ditetradecanoyl | cytosol | 4.1.1.65 | - | -
rxn08308: CDP-diacylglycerol synthetase (n-C14:1) | CTP + 1,2-ditetradec-7-enoyl-sn-glycerol 3-phosphate <-> PPi + CDP-1,2-ditetradec-7-enoylglycerol | cytosol | 2.7.7.41 | - | -
rxn08201: CDP-Diacylglycerol pyrophostatase (n-C14:1) | H2O + CDP-1,2-ditetradec-7-enoylglycerol -> CMP + 1,2-ditetradec-7-enoyl-sn-glycerol 3-phosphate | cytosol | 3.6.1.26 | - | -
rxn08085: 1-tetradec-7-enoyl-sn-glycerol 3-phosphate O-acyltransferase (n-C14:1) | Tetradecenoyl-ACP + 1-tetradec-7-enoyl-sn-glycerol 3-phosphate <-> ACP + 1,2-ditetradec-7-enoyl-sn-glycerol 3-phosphate | cytosol | 2.3.1.51 | - | -
rxn08089: 1-octadec-7-enoyl-sn-glycerol 3-phosphate O-acyltransferase (n-C18:1) | Octadecenoyl-ACP + 1-octadec-11-enoyl-sn-glycerol 3-phosphate <-> ACP + 1,2-dioctadec-11-enoyl-sn-glycerol 3-phosphate | cytosol | 2.3.1.51 | - | -
rxn08548: glycerol-3-phosphate acyltransferase (C14:1) | Glycerol-3-phosphate + Tetradecenoyl-ACP <-> ACP + 1-tetradec-7-enoyl-sn-glycerol 3-phosphate | cytosol | 2.3.1.15 | - | -
rxn08552: glycerol-3-phosphate acyltransferase (C18:1) | Glycerol-3-phosphate + Octadecenoyl-ACP <-> ACP + 1-octadec-11-enoyl-sn-glycerol 3-phosphate | cytosol | 2.3.1.15 | - | -
rxn13666: b-ketoacyl synthetase (Iso-C13:0) | 6 NADPH + 9 H+ + 3 Malonyl-acyl-carrierprotein- + Iso-C7:0 ACP <-> 3 H2O + 6 NADP + 3 CO2 + 3 ACP + Iso-C13:0 ACP | cytosol | 2.3.1.41 | - | -
rxn13667: b-ketoacyl synthetase (Iso-C14:0) | 8 NADPH + 12 H+ + 4 Malonyl-acyl-carrierprotein- + Iso-C6:0 ACP <-> 4 H2O + 8 NADP + 4 CO2 + 4 ACP + Iso-C14:0 ACP | cytosol | 2.3.1.41 | - | -
rxn13668: b-ketoacyl synthetase (Iso-C15:0) | 8 NADPH + 12 H+ + 4 Malonyl-acyl-carrierprotein- + Iso-C7:0 ACP <-> 4 H2O + 8 NADP + 4 CO2 + 4 ACP + iso-C15:0 ACP | cytosol | 2.3.1.41 | - | -
rxn13669: b-ketoacyl synthetase (C15:0) | 10 NADPH + 15 H+ + 5 Malonyl-acyl-carrierprotein- + Fatty Acid (n-C5:0 ACP) <-> 5 H2O + 10 NADP + 5 CO2 + 5 ACP + pentadecanoyl-ACP (n-C15:0ACP) | cytosol | 2.3.1.41 | - | -
rxn13671: b-ketoacyl synthetase (Iso-C16:0) | 10 NADPH + 15 H+ + 5 Malonyl-acyl-carrierprotein- + Iso-C6:0 ACP <-> 5 H2O + 10 NADP + 5 CO2 + 5 ACP + Iso-C16:0 ACP | cytosol | 2.3.1.41 | - | -
rxn13672: b-ketoacyl synthetase (Iso-C17:0) | 10 NADPH + 15 H+ + 5 Malonyl-acyl-carrierprotein- + Iso-C7:0 ACP <-> 5 H2O + 10 NADP + 5 CO2 + 5 ACP + Iso-C17:0 ACP | cytosol | 2.3.1.41 | - | -
rxn13673: b-ketoacyl synthetase (C17:0) | 12 NADPH + 18 H+ + 6 Malonyl-acyl-carrierprotein- + Fatty Acid (n-C5:0 ACP) <-> 6 H2O + 12 NADP + 6 CO2 + 6 ACP + heptadecanoyl-ACP (n-C17:0ACP) | cytosol | 2.3.1.41 | - | -
rxn08802: Lysophospholipase L1 (2-acylglycerophosphotidate, n-C18:1) (periplasm) | H2O + 1-octadec-11-enoyl-sn-glycerol 3-phosphate -> H+ + Glycerol-3-phosphate + octadecenoate | cytosol | 3.1.1.5 | - | -
rxn08546: glycerol-3-phosphate acyltransferase (C12:0) | Glycerol-3-phosphate + Dodecanoyl-ACP -> ACP + 1-dodecanoyl-sn-glycerol 3-phosphate | cytosol | 2.3.1.15 | - | -
rxn08083: 1-tetradecanoyl-sn-glycerol 3-phosphate O-acyltransferase (n-C12:0) | Dodecanoyl-ACP + 1-dodecanoyl-sn-glycerol 3-phosphate -> ACP + 1,2-didodecanoyl-sn-glycerol 3-phosphate | cytosol | 2.3.1.51 | - | -
rxn08796: Lysophospholipase L1 (2-acylglycerophosphotidate, n-C12:0) (periplasm) | H2O + 1-dodecanoyl-sn-glycerol 3-phosphate -> H+ + Glycerol-3-phosphate + ddca | cytosol | 3.1.1.5 | - | -
rxn08547: glycerol-3-phosphate acyltransferase (C14:0) | Glycerol-3-phosphate + Myristoyl-ACP -> ACP + 1-tetradecanoyl-sn-glycerol 3-phosphate | cytosol | 2.3.1.15 | - | -
rxn08084: 1-tetradecanoyl-sn-glycerol 3-phosphate O-acyltransferase (n-C14:0) | Myristoyl-ACP + 1-tetradecanoyl-sn-glycerol 3-phosphate -> ACP + 1,2-ditetradecanoyl-sn-glycerol 3-phosphate | cytosol | 2.3.1.51 | - | -
rxn08797: Lysophospholipase L1 (2-acylglycerophosphotidate, n-C14:0) (periplasm) | H2O + 1-tetradecanoyl-sn-glycerol 3-phosphate -> H+ + Glycerol-3-phosphate + Myristic acid | cytosol | 3.1.1.5 | - | -
rxn08549: glycerol-3-phosphate acyltransferase (C16:0) | Glycerol-3-phosphate + Palmitoyl-ACP -> ACP + 1-hexadecanoyl-sn-glycerol 3-phosphate | cytosol | 2.3.1.15 | - | -
rxn08086: 1-hexadecanoyl-sn-glycerol 3-phosphate O-acyltransferase (n-C16:0) | Palmitoyl-ACP + 1-hexadecanoyl-sn-glycerol 3-phosphate -> ACP + 1,2-dihexadecanoyl-sn-glycerol 3-phosphate | cytosol | 2.3.1.51 | - | -
rxn08309: CDP-diacylglycerol synthetase (n-C16:0) | CTP + 1,2-dihexadecanoyl-sn-glycerol 3-phosphate <-> PPi + CDP-1,2-dihexadecanoylglycerol | cytosol | 2.7.7.41 | - | -
rxn08202: CDP-Diacylglycerol pyrophostatase (n-C16:0) | H2O + CDP-1,2-dihexadecanoylglycerol -> CMP + 1,2-dihexadecanoyl-sn-glycerol 3-phosphate | cytosol | 3.6.1.26 | - | -
rxn09111: Phosphatidylglycerol synthase (n-C16:0) | Glycerol-3-phosphate + CDP-1,2-dihexadecanoylglycerol -> CMP + Phosphatidylglycerophosphate dihexadecanoyl | cytosol | 2.7.8.5 | - | -
rxn09104: phosphatidylglycerol phosphate phosphatase (n-C16:0) | H2O + Phosphatidylglycerophosphate dihexadecanoyl -> Phosphate + H+ + Phosphatidylglycerol dihexadecanoyl | cytosol | 3.1.3.27 | - | -